One subsystem of filtered-Reactions.tbl (DriesClose/Validation-PaRMMoSaHN), a genome-scale metabolic model of an organism or community that the file does not name: 12 reactions and 7 genes.

- H2O + Cystathionine -> Pyruvate + NH3 + Homocysteine in the cytosol. Cystathionine L-homocysteine-lyase (deaminating) (EC 4.4.1.13, 4.4.1.6, 4.4.1.8), encoded by BCPNCO_04915.
- H2O + L-Cystine <-> Pyruvate + NH3 + Thiocysteine in the cytosol. L-Cystine L-Cysteine-lyase (deaminating) (EC 4.4.1.1, 4.2.1.15), encoded by BCPNCO_00570 or BCPNCO_02180 or BCPNCO_02185 or BCPNCO_04915.
- O-Acetyl-L-serine + H2S2O3 <-> H+ + Acetate + S-sulfocysteine in the cytosol. O3-Acetyl-L-serine acetate-lyase (adding hydrogen sulfide) (EC 2.5.1.47), encoded by BCPNCO_04920 or BCPNCO_11455.
- O-Acetyl-L-serine + Selenide <-> H+ + Acetate + L-Selenocysteine in the cytosol. cysteine synthase (Selenide) (EC 2.5.1.47), encoded by BCPNCO_04920 or BCPNCO_11455.
- O-Acetyl-L-serine + Selenide -> H+ + Acetate + Selenocysteine in the cytosol. O3-Acetyl-L-serine acetate-lyase (adding hydrogen sulfide) (EC 2.5.1.47), encoded by BCPNCO_04920 or BCPNCO_11455.
- H2O + Selenocystathionine -> Pyruvate + NH3 + Selenohomocysteine in the cytosol. Selenocystathionine L-homocysteine-lyase (deaminating) (EC 4.4.1.13, 4.4.1.6, 4.4.1.8), encoded by BCPNCO_04915.
- O-Acetyl-L-serine + H2S2O3 + trdrd -> H+ + Acetate + L-Cysteine + Sulfite + trdox in the cytosol. O3-acetyl-L-serine:thiosulfate 2-amino-2-carboxyethyltransferase (reducing, L-cysteine-forming) (EC 2.5.1.49), encoded by BCPNCO_00570 or BCPNCO_02180 or BCPNCO_02185 or BCPNCO_04920 or BCPNCO_11455 or BCPNCO_14250.
- H2O + L-Cysteine -> H+ + Pyruvate + NH3 + H2S in the cytosol. L-Cysteine hydrogen-sulfide-lyase (deaminating; pyruvate-forming) (EC 4.4.1.1, 4.2.1.15), encoded by BCPNCO_00570 or BCPNCO_02180 or BCPNCO_02185 or BCPNCO_04915.
- H2S + O-Acetyl-L-serine -> Acetate + L-Cysteine in the cytosol. O3-acetyl-L-serine:hydrogen-sulfide 2-amino-2-carboxyethyltransferase (EC 2.5.1.47), encoded by BCPNCO_04920 or BCPNCO_11455.
- H2O + H+ + S-Alkyl-L-cysteine -> Pyruvate + NH3 + Alkyl thiol in the cytosol. S-Alkyl-L-cysteine alkylthiol-lyase (deaminating) (EC 4.4.1.13, 4.4.1.6, 4.4.1.8), encoded by BCPNCO_04915.
- H2O + H+ + S-Aryl-L-cysteine -> Pyruvate + NH3 + RSH in the cytosol. RS-CH2-CH(NH3+)COO- thiol-lyase (deaminating) (EC 4.4.1.13, 4.4.1.6, 4.4.1.8), encoded by BCPNCO_04915.
- H2O + (2R)-2-azaniumyl-4-{[(2R)-2-azaniumyl-2-carboxylatoethyl]sulfanyl}butanoate -> Pyruvate + NH3 + Homocysteine in the cytosol. L-cystathionine L-homocysteine-lyase (deaminating; pyruvate-forming) (EC 4.4.1.13, 4.4.1.6, 4.4.1.8), encoded by BCPNCO_04915.

Genes: BCPNCO_00570, BCPNCO_02180, BCPNCO_02185, BCPNCO_04915, BCPNCO_04920, BCPNCO_11455, BCPNCO_14250

Subsystem: seleno-amino acid biosynthesis (plants)